Pathway: Folate transport and metabolism - Maribacter sp. 1_2014MBL_MicDiv
KEGG pathway marm04981
Organism: Maribacter sp. 1_2014MBL_MicDiv (Prokaryotes > Bacteria > Bacteroidota > Maribacter)
Projected from a reference pathway through KEGG orthologs, so not all of it need apply to this organism.
Class: Organismal Systems > Digestive system

Genes:
YQ22_06890: 5-formyltetrahydrofolate cyclo-ligase [K01934; EC 6.3.3.2]
YQ22_04420: diacylglycerol kinase [K00287; EC 1.5.1.3]
glyA (YQ22_18525): serine hydroxymethyltransferase [K00600; EC 2.1.2.1]
YQ22_04390: thymidylate synthase [K00560; EC 2.1.1.45]
YQ22_07930: hypothetical protein [K00560; EC 2.1.1.45]
YQ22_04220: 5-methyltetrahydrofolate--homocysteine methyltransferase [K00548; EC 2.1.1.13]
